Transport, extracellular in Mus musculus (part 5 of 12)
Subsystem of ftINIT_iMiceBrain (BaloniLab/iMiceBrain), a genome-scale metabolic model of Mus musculus. It holds 2013 reactions and 273 genes.

583. Y+LAT2 Utilized transport
   Sodium [extracellular] + L-Arginine [cytoplasm] + L-Valine [extracellular] -> Sodium [cytoplasm] + L-Arginine [extracellular] + L-Valine [cytoplasm]
   Genes: Slc7a6

584. Amino Acid-Polyamine-Organocation (APC) TCDB:2.A.3.8.15
   L-Arginine [extracellular] + L-Proline [cytoplasm] -> L-Arginine [cytoplasm] + L-Proline [extracellular]
   Genes: Slc7a9

585. Y+LAT2 Utilized transport
   Sodium [extracellular] + L-Threonine [extracellular] + L-Arginine [cytoplasm] -> Sodium [cytoplasm] + L-Threonine [cytoplasm] + L-Arginine [extracellular]
   Genes: Slc7a6

586. Amino Acid-Polyamine-Organocation (APC) TCDB:2.A.3.8.15
   L-Asparagine [cytoplasm] + L-Arginine [extracellular] -> L-Asparagine [extracellular] + L-Arginine [cytoplasm]
   Genes: Slc7a9

587. Y+LAT2 Utilized transport
   Sodium [extracellular] + L-Arginine [cytoplasm] + L-Homoserine [extracellular] -> Sodium [cytoplasm] + L-Arginine [extracellular] + L-Homoserine [cytoplasm]
   Genes: Slc7a6

588. Amino Acid-Polyamine-Organocation (APC) TCDB:2.A.3.8.15
   L-Arginine [extracellular] + L-Valine [cytoplasm] -> L-Arginine [cytoplasm] + L-Valine [extracellular]
   Genes: Slc7a9

589. Y+LAT2 Utilized transport
   Sodium [extracellular] + L-Arginine [cytoplasm] + L-Isoleucine [extracellular] -> Sodium [cytoplasm] + L-Arginine [extracellular] + L-Isoleucine [cytoplasm]
   Genes: Slc7a6

590. Amino Acid-Polyamine-Organocation (APC) TCDB:2.A.3.8.15
   L-Threonine [cytoplasm] + L-Arginine [extracellular] -> L-Threonine [extracellular] + L-Arginine [cytoplasm]
   Genes: Slc7a9

591. Transport of Alanine by y+LAT1 or y+LAT2 with co-transporter of h in small intestine and kidney
   H+ [extracellular] + L-Alanine [extracellular] + L-Arginine [cytoplasm] -> H+ [cytoplasm] + L-Alanine [cytoplasm] + L-Arginine [extracellular]
   Genes: (Slc3a2 and Slc7a6) or (Slc7a7 and Slc3a2)

592. Amino Acid-Polyamine-Organocation (APC) TCDB:2.A.3.8.15
   L-Arginine [extracellular] + L-Homoserine [cytoplasm] -> L-Arginine [cytoplasm] + L-Homoserine [extracellular]
   Genes: Slc7a9

593. Transport of Glutamine by y+LAT1 or y+LAT2 with co-transporter of h in small intestine and kidney
   H+ [extracellular] + L-Glutamine [extracellular] + L-Arginine [cytoplasm] -> H+ [cytoplasm] + L-Glutamine [cytoplasm] + L-Arginine [extracellular]
   Genes: (Slc3a2 and Slc7a6) or (Slc7a7 and Slc3a2)

594. Amino Acid-Polyamine-Organocation (APC) TCDB:2.A.3.8.15
   L-Arginine [extracellular] + L-Isoleucine [cytoplasm] -> L-Arginine [cytoplasm] + L-Isoleucine [extracellular]
   Genes: Slc7a9

595. Transport of L-Histidine by y+LAT1 or y+LAT2 transporters in small intestine and kidney
   Sodium [extracellular] + L-Arginine [cytoplasm] + L-Histidine [extracellular] -> Sodium [cytoplasm] + L-Arginine [extracellular] + L-Histidine [cytoplasm]
   Genes: (Slc3a2 and Slc7a6) or (Slc7a7 and Slc3a2)

596. Transport of L-Arginine into the intestinal cells by ATB0 transporter
   2 Sodium [extracellular] + L-Arginine [extracellular] + Chloride [extracellular] -> 2 Sodium [cytoplasm] + L-Arginine [cytoplasm] + Chloride [cytoplasm]
   Genes: Slc6a14

597. Transport of Histidine by y+LAT1 or y+LAT2 with co-transporter of h in small intestine and kidney
   H+ [extracellular] + L-Arginine [cytoplasm] + L-Histidine [extracellular] -> H+ [cytoplasm] + L-Arginine [extracellular] + L-Histidine [cytoplasm]
   Genes: (Slc3a2 and Slc7a6) or (Slc7a7 and Slc3a2)

598. Arginine Transport by B0At3
   Sodium [extracellular] + L-Arginine [extracellular] + Chloride [extracellular] -> Sodium [cytoplasm] + L-Arginine [cytoplasm] + Chloride [cytoplasm]
   Genes: Slc6a18 and Cltrn

599. Transport of Leucine by y+LAT1 or y+LAT2 with co-transporter of h in small intestine and kidney
   H+ [extracellular] + L-Arginine [cytoplasm] + L-Leucine [extracellular] -> H+ [cytoplasm] + L-Arginine [extracellular] + L-Leucine [cytoplasm]
   Genes: (Slc3a2 and Slc7a6) or (Slc7a7 and Slc3a2)

600. ARGtiDF
   L-Arginine [extracellular] <-> L-Arginine [cytoplasm]
   Genes: Slc7a1 or Slc7a2 or Slc7a3

601. Transport of Methionine by y+LAT1 or y+LAT2 with co-transporter of h in small intestine and kidney
   H+ [extracellular] + L-Arginine [cytoplasm] + L-Methionine [extracellular] -> H+ [cytoplasm] + L-Arginine [extracellular] + L-Methionine [cytoplasm]
   Genes: (Slc3a2 and Slc7a6) or (Slc7a7 and Slc3a2)

602. Arginine/ornithine antiporter
   Ornithine [cytoplasm] + L-Arginine [extracellular] <-> L-Arginine [cytoplasm] + Ornithine [extracellular]
   Genes: Slc7a6

603. Transport of Phenylalanine by y+LAT1 or y+LAT2 with co-transporter of h in small intestine and kidney
   H+ [extracellular] + L-Arginine [cytoplasm] + L-Phenylalanine [extracellular] -> H+ [cytoplasm] + L-Arginine [extracellular] + L-Phenylalanine [cytoplasm]
   Genes: (Slc3a2 and Slc7a6) or (Slc7a7 and Slc3a2)

604. Putrescine Export via Putrescine/Arginine Exchanger
   L-Arginine [extracellular] + Putrescine [cytoplasm] -> L-Arginine [cytoplasm] + Putrescine [extracellular]
   Genes: Slc3a2 and Slc7a7

605. Transport by Y+Lat-2 into Extracellular Space
   L-Arginine [extracellular] + N(1)-Acetylspermidine [cytoplasm] -> L-Arginine [cytoplasm] + N(1)-Acetylspermidine [extracellular]
   Genes: Slc7a6 and Slc3a2

606. L-phenylalanine transport via diffusion (extracellular to cytosol)
   L-Phenylalanine [extracellular] <-> L-Phenylalanine [cytoplasm]
   Genes: Slc16a10 or Slc43a2 or Slc43a1

607. Transport of L-Tyrosine into the cell and efflux of L-Phenylalanine out of the cell by LAT2 on the basolateral surfaces of kidney and intestine and Amino Acid-Polyamine-Organocation (APC) TCDB:2.A.3.8.1
   L-Phenylalanine [cytoplasm] + L-Tyrosine [extracellular] <-> L-Tyrosine [cytoplasm] + L-Phenylalanine [extracellular]
   Genes: Slc7a8

608. L-phenylalanine transport in via sodium symport
   Sodium [extracellular] + L-Phenylalanine [extracellular] -> Sodium [cytoplasm] + L-Phenylalanine [cytoplasm]
   Genes: Slc38a2 or Slc7a3 or Slc6a14 or Slc7a2 or Slc38a1 or Slc7a1 or Slc38a4 or (Slc6a19 and (Cltrn or Ace2))

609. Transport of L-Cysteine into the cell and efflux of L-Phenylalanine out of the cell by LAT2 on the basolateral surfaces of kidney and intestine and Amino Acid-Polyamine-Organocation (APC) TCDB:2.A.3.8.1
   L-Cysteine [extracellular] + L-Phenylalanine [cytoplasm] <-> L-Cysteine [cytoplasm] + L-Phenylalanine [extracellular]
   Genes: Slc7a8

610. L-cysteine/L-asparagine Na-dependent exchange (Asn-L in)
   Sodium [extracellular] + L-Asparagine [extracellular] + L-Cysteine [cytoplasm] -> Sodium [cytoplasm] + L-Asparagine [cytoplasm] + L-Cysteine [extracellular]
   Genes: Slc1a5

611. Asparagine transport (Na, H coupled)
   H+ [cytoplasm] + 2 Sodium [extracellular] + L-Asparagine [extracellular] <-> H+ [extracellular] + 2 Sodium [cytoplasm] + L-Asparagine [cytoplasm]
   Genes: Slc38a5 or Slc38a3

612. L-cysteine/L-asparagine Na-dependent exchange (Cys-L in)
   Sodium [extracellular] + L-Asparagine [cytoplasm] + L-Cysteine [extracellular] -> Sodium [cytoplasm] + L-Asparagine [extracellular] + L-Cysteine [cytoplasm]
   Genes: Slc1a5

613. L-glutamine/L-asparagine Na-dependent exchange (Asn-L in)
   Sodium [extracellular] + L-Asparagine [extracellular] + L-Glutamine [cytoplasm] -> Sodium [cytoplasm] + L-Asparagine [cytoplasm] + L-Glutamine [extracellular]
   Genes: Slc1a5

614. L-glutamine/L-asparagine Na-dependent exchange (Gln-L in)
   Sodium [extracellular] + L-Asparagine [cytoplasm] + L-Glutamine [extracellular] -> Sodium [cytoplasm] + L-Asparagine [extracellular] + L-Glutamine [cytoplasm]
   Genes: Slc1a5

615. L-serine/L-asparagine Na-dependent exchange (Asn-L in)
   Sodium [extracellular] + L-Asparagine [extracellular] + L-Serine [cytoplasm] -> Sodium [cytoplasm] + L-Asparagine [cytoplasm] + L-Serine [extracellular]
   Genes: Slc1a5

616. L-serine/L-asparagine Na-dependent exchange (Ser-L in)
   Sodium [extracellular] + L-Asparagine [cytoplasm] + L-Serine [extracellular] -> Sodium [cytoplasm] + L-Asparagine [extracellular] + L-Serine [cytoplasm]
   Genes: Slc1a5

617. L-asparagine transport in via sodium symport
   Sodium [extracellular] + L-Asparagine [extracellular] -> Sodium [cytoplasm] + L-Asparagine [cytoplasm]
   Genes: Slc38a1 or Slc6a14 or Slc38a2 or Slc38a4 or (Slc6a19 and Cltrn) or (Slc6a19 and Ace2)

618. L-threonine/L-asparagine Na-dependent exchange (Thr-L in)
   Sodium [extracellular] + L-Asparagine [cytoplasm] + L-Threonine [extracellular] -> Sodium [cytoplasm] + L-Asparagine [extracellular] + L-Threonine [cytoplasm]
   Genes: Slc1a5

619. L-threonine/L-asparagine Na-dependent exchange (Asn-L in)
   Sodium [extracellular] + L-Asparagine [extracellular] + L-Threonine [cytoplasm] -> Sodium [cytoplasm] + L-Asparagine [cytoplasm] + L-Threonine [extracellular]
   Genes: Slc1a5

620. Transport of L-Asparagine into the cell and efflux of L-Phenylalanine out of the cell by LAT2 on the basolateral surfaces of kidney and intestine and Amino Acid-Polyamine-Organocation (APC) TCDB:2.A.3.8.1
   L-Asparagine [extracellular] + L-Phenylalanine [cytoplasm] <-> L-Asparagine [cytoplasm] + L-Phenylalanine [extracellular]
   Genes: Slc7a8

621. Y+LAT2 Utilized transport
   Sodium [extracellular] + L-Asparagine [cytoplasm] + Glycine [extracellular] -> Sodium [cytoplasm] + L-Asparagine [extracellular] + Glycine [cytoplasm]
   Genes: Slc7a6

622. Y+LAT2 Utilized transport
   Sodium [extracellular] + L-Asparagine [extracellular] + Glycine [cytoplasm] -> Sodium [cytoplasm] + L-Asparagine [cytoplasm] + Glycine [extracellular]
   Genes: Slc7a6

623. Y+LAT2 Utilized transport
   Sodium [extracellular] + L-Asparagine [cytoplasm] + L-Methionine [extracellular] -> Sodium [cytoplasm] + L-Asparagine [extracellular] + L-Methionine [cytoplasm]
   Genes: Slc7a6

624. Y+LAT2 Utilized transport
   Sodium [extracellular] + L-Asparagine [extracellular] + L-Methionine [cytoplasm] -> Sodium [cytoplasm] + L-Asparagine [cytoplasm] + L-Methionine [extracellular]
   Genes: Slc7a6

625. Y+LAT2 Utilized transport
   Sodium [extracellular] + L-Asparagine [cytoplasm] + L-Tryptophan [extracellular] -> Sodium [cytoplasm] + L-Asparagine [extracellular] + L-Tryptophan [cytoplasm]
   Genes: Slc7a6

626. Y+LAT2 Utilized transport
   Sodium [extracellular] + L-Asparagine [extracellular] + L-Tryptophan [cytoplasm] -> Sodium [cytoplasm] + L-Asparagine [cytoplasm] + L-Tryptophan [extracellular]
   Genes: Slc7a6

627. Y+LAT2 Utilized transport
   Sodium [extracellular] + L-Asparagine [cytoplasm] + L-Phenylalanine [extracellular] -> Sodium [cytoplasm] + L-Asparagine [extracellular] + L-Phenylalanine [cytoplasm]
   Genes: Slc7a6

628. Y+LAT2 Utilized transport
   Sodium [extracellular] + L-Asparagine [extracellular] + L-Phenylalanine [cytoplasm] -> Sodium [cytoplasm] + L-Asparagine [cytoplasm] + L-Phenylalanine [extracellular]
   Genes: Slc7a6

629. Y+LAT2 Utilized transport
   Sodium [extracellular] + L-Asparagine [cytoplasm] + L-Tyrosine [extracellular] -> Sodium [cytoplasm] + L-Asparagine [extracellular] + L-Tyrosine [cytoplasm]
   Genes: Slc7a6

630. Y+LAT2 Utilized transport
   Sodium [extracellular] + L-Asparagine [extracellular] + L-Tyrosine [cytoplasm] -> Sodium [cytoplasm] + L-Asparagine [cytoplasm] + L-Tyrosine [extracellular]
   Genes: Slc7a6

631. Y+LAT2 Utilized transport
   Sodium [extracellular] + L-Asparagine [cytoplasm] + L-Leucine [extracellular] -> Sodium [cytoplasm] + L-Asparagine [extracellular] + L-Leucine [cytoplasm]
   Genes: Slc7a6

632. Y+LAT2 Utilized transport
   Sodium [extracellular] + L-Asparagine [extracellular] + L-Leucine [cytoplasm] -> Sodium [cytoplasm] + L-Asparagine [cytoplasm] + L-Leucine [extracellular]
   Genes: Slc7a6

633. Y+LAT2 Utilized transport
   Sodium [extracellular] + L-Asparagine [cytoplasm] + L-Proline [extracellular] -> Sodium [cytoplasm] + L-Asparagine [extracellular] + L-Proline [cytoplasm]
   Genes: Slc7a6

634. Y+LAT2 Utilized transport
   Sodium [extracellular] + L-Asparagine [extracellular] + L-Proline [cytoplasm] -> Sodium [cytoplasm] + L-Asparagine [cytoplasm] + L-Proline [extracellular]
   Genes: Slc7a6

635. Y+LAT2 Utilized transport
   Sodium [extracellular] + L-Asparagine [cytoplasm] + L-Valine [extracellular] -> Sodium [cytoplasm] + L-Asparagine [extracellular] + L-Valine [cytoplasm]
   Genes: Slc7a6

636. Y+LAT2 Utilized transport
   Sodium [extracellular] + L-Asparagine [extracellular] + L-Valine [cytoplasm] -> Sodium [cytoplasm] + L-Asparagine [cytoplasm] + L-Valine [extracellular]
   Genes: Slc7a6

637. Y+LAT2 Utilized transport
   Sodium [extracellular] + L-Asparagine [cytoplasm] + L-Homoserine [extracellular] -> Sodium [cytoplasm] + L-Asparagine [extracellular] + L-Homoserine [cytoplasm]
   Genes: Slc7a6

638. Y+LAT2 Utilized transport
   Sodium [extracellular] + L-Asparagine [extracellular] + L-Homoserine [cytoplasm] -> Sodium [cytoplasm] + L-Asparagine [cytoplasm] + L-Homoserine [extracellular]
   Genes: Slc7a6

639. Y+LAT2 Utilized transport
   Sodium [extracellular] + L-Asparagine [cytoplasm] + L-Isoleucine [extracellular] -> Sodium [cytoplasm] + L-Asparagine [extracellular] + L-Isoleucine [cytoplasm]
   Genes: Slc7a6

640. Y+LAT2 Utilized transport
   Sodium [extracellular] + L-Asparagine [extracellular] + L-Isoleucine [cytoplasm] -> Sodium [cytoplasm] + L-Asparagine [cytoplasm] + L-Isoleucine [extracellular]
   Genes: Slc7a6

641. Amino Acid-Polyamine-Organocation (APC) TCDB:2.A.3.8.15
   L-Asparagine [cytoplasm] + L-Lysine [extracellular] -> L-Asparagine [extracellular] + L-Lysine [cytoplasm]
   Genes: Slc7a9

642. Y+LAT2 Utilized transport
   Sodium [extracellular] + L-Asparagine [extracellular] + L-Lysine [cytoplasm] -> Sodium [cytoplasm] + L-Asparagine [cytoplasm] + L-Lysine [extracellular]
   Genes: Slc7a6

643. Amino Acid-Polyamine-Organocation (APC) TCDB:2.A.3.8.15
   L-Asparagine [cytoplasm] + Ornithine [extracellular] -> Ornithine [cytoplasm] + L-Asparagine [extracellular]
   Genes: Slc7a9

644. Y+LAT2 Utilized transport
   Sodium [extracellular] + Ornithine [cytoplasm] + L-Asparagine [extracellular] -> Sodium [cytoplasm] + L-Asparagine [cytoplasm] + Ornithine [extracellular]
   Genes: Slc7a6

645. Amino Acid-Polyamine-Organocation (APC) TCDB:2.A.3.8.15
   L-Asparagine [cytoplasm] + L-Histidine [extracellular] -> L-Asparagine [extracellular] + L-Histidine [cytoplasm]
   Genes: Slc7a9

646. Y+LAT2 Utilized transport
   Sodium [extracellular] + L-Asparagine [extracellular] + L-Histidine [cytoplasm] -> Sodium [cytoplasm] + L-Asparagine [cytoplasm] + L-Histidine [extracellular]
   Genes: Slc7a6

647. Amino Acid-Polyamine-Organocation (APC) TCDB:2.A.3.8.15
   L-Asparagine [cytoplasm] + L-Citrulline [extracellular] -> L-Asparagine [extracellular] + L-Citrulline [cytoplasm]
   Genes: Slc7a9

648. Y+LAT2 Utilized transport
   Sodium [extracellular] + L-Asparagine [extracellular] + L-Citrulline [cytoplasm] -> Sodium [cytoplasm] + L-Asparagine [cytoplasm] + L-Citrulline [extracellular]
   Genes: Slc7a6

649. Major Facilitator(MFS) TCDB:2.A.1.44.1
   L-Asparagine [extracellular] <-> L-Asparagine [cytoplasm]
   Genes: Slc43a1

650. Y+LAT2 Utilized transport
   L-Citrulline [cytoplasm] + L-Histidine [extracellular] <-> L-Histidine [cytoplasm] + L-Citrulline [extracellular]
   Genes: Slc7a6

651. Amino Acid-Polyamine-Organocation (APC) TCDB:2.A.3.8.15
   Glycine [cytoplasm] + L-Citrulline [extracellular] -> Glycine [extracellular] + L-Citrulline [cytoplasm]
   Genes: Slc7a9

652. Y+LAT2 Utilized transport
   Sodium [extracellular] + Glycine [extracellular] + L-Citrulline [cytoplasm] -> Sodium [cytoplasm] + Glycine [cytoplasm] + L-Citrulline [extracellular]
   Genes: Slc7a6

653. Amino Acid-Polyamine-Organocation (APC) TCDB:2.A.3.8.15
   L-Glutamine [cytoplasm] + L-Citrulline [extracellular] -> L-Glutamine [extracellular] + L-Citrulline [cytoplasm]
   Genes: Slc7a9

654. Y+LAT2 Utilized transport
   Sodium [extracellular] + L-Glutamine [extracellular] + L-Citrulline [cytoplasm] -> Sodium [cytoplasm] + L-Glutamine [cytoplasm] + L-Citrulline [extracellular]
   Genes: Slc7a6

655. Amino Acid-Polyamine-Organocation (APC) TCDB:2.A.3.8.15
   L-Serine [cytoplasm] + L-Citrulline [extracellular] -> L-Serine [extracellular] + L-Citrulline [cytoplasm]
   Genes: Slc7a9

656. Y+LAT2 Utilized transport
   Sodium [extracellular] + L-Serine [extracellular] + L-Citrulline [cytoplasm] -> Sodium [cytoplasm] + L-Serine [cytoplasm] + L-Citrulline [extracellular]
   Genes: Slc7a6

657. Amino Acid-Polyamine-Organocation (APC) TCDB:2.A.3.8.15
   L-Methionine [cytoplasm] + L-Citrulline [extracellular] -> L-Citrulline [cytoplasm] + L-Methionine [extracellular]
   Genes: Slc7a9

658. Y+LAT2 Utilized transport
   Sodium [extracellular] + L-Citrulline [cytoplasm] + L-Methionine [extracellular] -> Sodium [cytoplasm] + L-Methionine [cytoplasm] + L-Citrulline [extracellular]
   Genes: Slc7a6

659. Amino Acid-Polyamine-Organocation (APC) TCDB:2.A.3.8.15
   L-Tryptophan [cytoplasm] + L-Citrulline [extracellular] -> L-Citrulline [cytoplasm] + L-Tryptophan [extracellular]
   Genes: Slc7a9

660. Y+LAT2 Utilized transport
   Sodium [extracellular] + L-Citrulline [cytoplasm] + L-Tryptophan [extracellular] -> Sodium [cytoplasm] + L-Tryptophan [cytoplasm] + L-Citrulline [extracellular]
   Genes: Slc7a6

661. Amino Acid-Polyamine-Organocation (APC) TCDB:2.A.3.8.15
   L-Phenylalanine [cytoplasm] + L-Citrulline [extracellular] -> L-Citrulline [cytoplasm] + L-Phenylalanine [extracellular]
   Genes: Slc7a9

662. Y+LAT2 Utilized transport
   Sodium [extracellular] + L-Citrulline [cytoplasm] + L-Phenylalanine [extracellular] -> Sodium [cytoplasm] + L-Phenylalanine [cytoplasm] + L-Citrulline [extracellular]
   Genes: Slc7a6

663. Amino Acid-Polyamine-Organocation (APC) TCDB:2.A.3.8.15
   L-Tyrosine [cytoplasm] + L-Citrulline [extracellular] -> L-Citrulline [cytoplasm] + L-Tyrosine [extracellular]
   Genes: Slc7a9

664. Y+LAT2 Utilized transport
   Sodium [extracellular] + L-Citrulline [cytoplasm] + L-Tyrosine [extracellular] -> Sodium [cytoplasm] + L-Tyrosine [cytoplasm] + L-Citrulline [extracellular]
   Genes: Slc7a6

665. Amino Acid-Polyamine-Organocation (APC) TCDB:2.A.3.8.15
   L-Cysteine [cytoplasm] + L-Citrulline [extracellular] -> L-Cysteine [extracellular] + L-Citrulline [cytoplasm]
   Genes: Slc7a9

666. Y+LAT2 Utilized transport
   Sodium [extracellular] + L-Cysteine [extracellular] + L-Citrulline [cytoplasm] -> Sodium [cytoplasm] + L-Cysteine [cytoplasm] + L-Citrulline [extracellular]
   Genes: Slc7a6

667. Amino Acid-Polyamine-Organocation (APC) TCDB:2.A.3.8.15
   L-Leucine [cytoplasm] + L-Citrulline [extracellular] -> L-Citrulline [cytoplasm] + L-Leucine [extracellular]
   Genes: Slc7a9

668. Y+LAT2 Utilized transport
   Sodium [extracellular] + L-Citrulline [cytoplasm] + L-Leucine [extracellular] -> Sodium [cytoplasm] + L-Leucine [cytoplasm] + L-Citrulline [extracellular]
   Genes: Slc7a6

669. Amino Acid-Polyamine-Organocation (APC) TCDB:2.A.3.8.15
   L-Proline [cytoplasm] + L-Citrulline [extracellular] -> L-Citrulline [cytoplasm] + L-Proline [extracellular]
   Genes: Slc7a9

670. Y+LAT2 Utilized transport
   Sodium [extracellular] + L-Citrulline [cytoplasm] + L-Proline [extracellular] -> Sodium [cytoplasm] + L-Proline [cytoplasm] + L-Citrulline [extracellular]
   Genes: Slc7a6

671. Amino Acid-Polyamine-Organocation (APC) TCDB:2.A.3.8.15
   L-Valine [cytoplasm] + L-Citrulline [extracellular] -> L-Citrulline [cytoplasm] + L-Valine [extracellular]
   Genes: Slc7a9

672. Y+LAT2 Utilized transport
   Sodium [extracellular] + L-Citrulline [cytoplasm] + L-Valine [extracellular] -> Sodium [cytoplasm] + L-Valine [cytoplasm] + L-Citrulline [extracellular]
   Genes: Slc7a6

673. Amino Acid-Polyamine-Organocation (APC) TCDB:2.A.3.8.15
   L-Threonine [cytoplasm] + L-Citrulline [extracellular] -> L-Threonine [extracellular] + L-Citrulline [cytoplasm]
   Genes: Slc7a9

674. Y+LAT2 Utilized transport
   Sodium [extracellular] + L-Threonine [extracellular] + L-Citrulline [cytoplasm] -> Sodium [cytoplasm] + L-Threonine [cytoplasm] + L-Citrulline [extracellular]
   Genes: Slc7a6

675. Amino Acid-Polyamine-Organocation (APC) TCDB:2.A.3.8.15
   L-Homoserine [cytoplasm] + L-Citrulline [extracellular] -> L-Citrulline [cytoplasm] + L-Homoserine [extracellular]
   Genes: Slc7a9

676. Y+LAT2 Utilized transport
   Sodium [extracellular] + L-Citrulline [cytoplasm] + L-Homoserine [extracellular] -> Sodium [cytoplasm] + L-Homoserine [cytoplasm] + L-Citrulline [extracellular]
   Genes: Slc7a6

677. Amino Acid-Polyamine-Organocation (APC) TCDB:2.A.3.8.15
   L-Isoleucine [cytoplasm] + L-Citrulline [extracellular] -> L-Citrulline [cytoplasm] + L-Isoleucine [extracellular]
   Genes: Slc7a9

678. Y+LAT2 Utilized transport
   Sodium [extracellular] + L-Citrulline [cytoplasm] + L-Isoleucine [extracellular] -> Sodium [cytoplasm] + L-Isoleucine [cytoplasm] + L-Citrulline [extracellular]
   Genes: Slc7a6

679. L-isoleucine transport via diffusion (extracellular to cytosol)
   L-Isoleucine [extracellular] <-> L-Isoleucine [cytoplasm]
   Genes: Slc43a1 or Slc43a2

680. Transport of L-Isoleucine into the cell and efflux of L-Phenylalanine out of the cell by LAT2 on the basolateral surfaces of kidney and intestine and Amino Acid-Polyamine-Organocation (APC) TCDB:2.A.3.8.1
   L-Isoleucine [extracellular] + L-Phenylalanine [cytoplasm] <-> L-Isoleucine [cytoplasm] + L-Phenylalanine [extracellular]
   Genes: Slc7a8

681. Y+LAT2 Utilized transport
   Sodium [extracellular] + Glycine [extracellular] + L-Isoleucine [cytoplasm] -> Sodium [cytoplasm] + Glycine [cytoplasm] + L-Isoleucine [extracellular]
   Genes: Slc7a6

682. L-cysteine/glycine exchanger
   L-Cysteine [cytoplasm] + Glycine [extracellular] <-> L-Cysteine [extracellular] + Glycine [cytoplasm]
   Genes: (Slc3a2 and Slc7a8) or (Slc7a10 and Slc3a2)

683. L-cysteine/L-glutamine Na-dependent exchange (Cys-L in)
   Sodium [extracellular] + L-Cysteine [extracellular] + L-Glutamine [cytoplasm] -> Sodium [cytoplasm] + L-Cysteine [cytoplasm] + L-Glutamine [extracellular]
   Genes: Slc1a5

684. L-cysteine/L-glutamine Na-dependent exchange (Gln-L in)
   Sodium [extracellular] + L-Cysteine [cytoplasm] + L-Glutamine [extracellular] -> Sodium [cytoplasm] + L-Cysteine [extracellular] + L-Glutamine [cytoplasm]
   Genes: Slc1a5

685. L-serine/L-cysteine Na-dependent exchange (Cys-L in)
   Sodium [extracellular] + L-Cysteine [extracellular] + L-Serine [cytoplasm] -> Sodium [cytoplasm] + L-Cysteine [cytoplasm] + L-Serine [extracellular]
   Genes: Slc1a4 or Slc1a5

686. L-serine/L-cysteine Na-dependent exchange (Ser-L in)
   Sodium [extracellular] + L-Cysteine [cytoplasm] + L-Serine [extracellular] -> Sodium [cytoplasm] + L-Cysteine [extracellular] + L-Serine [cytoplasm]
   Genes: Slc1a4 or Slc1a5

687. L-cysteine reversible transport via sodium symport
   Sodium [extracellular] + L-Cysteine [extracellular] -> Sodium [cytoplasm] + L-Cysteine [cytoplasm]
   Genes: Slc6a14 or Slc38a2 or (Slc6a19 and Cltrn) or (Slc6a19 and Ace2)

688. L-cysteine/L-threonine Na-dependent exchange (Thr-L in)
   Sodium [extracellular] + L-Cysteine [cytoplasm] + L-Threonine [extracellular] -> Sodium [cytoplasm] + L-Cysteine [extracellular] + L-Threonine [cytoplasm]
   Genes: Slc1a4 or Slc1a5

689. L-cysteine/L-threonine Na-dependent exchange (Cys-L in)
   Sodium [extracellular] + L-Cysteine [extracellular] + L-Threonine [cytoplasm] -> Sodium [cytoplasm] + L-Cysteine [cytoplasm] + L-Threonine [extracellular]
   Genes: Slc1a4 or Slc1a5

690. Y+LAT2 Utilized transport
   Sodium [extracellular] + L-Cysteine [cytoplasm] + Glycine [extracellular] -> Sodium [cytoplasm] + L-Cysteine [extracellular] + Glycine [cytoplasm]
   Genes: Slc7a6

691. Y+LAT2 Utilized transport
   Sodium [extracellular] + L-Cysteine [extracellular] + Glycine [cytoplasm] -> Sodium [cytoplasm] + L-Cysteine [cytoplasm] + Glycine [extracellular]
   Genes: Slc7a6

692. Y+LAT2 Utilized transport
   Sodium [extracellular] + L-Cysteine [cytoplasm] + L-Methionine [extracellular] -> Sodium [cytoplasm] + L-Cysteine [extracellular] + L-Methionine [cytoplasm]
   Genes: Slc7a6

693. Y+LAT2 Utilized transport
   Sodium [extracellular] + L-Cysteine [extracellular] + L-Methionine [cytoplasm] -> Sodium [cytoplasm] + L-Cysteine [cytoplasm] + L-Methionine [extracellular]
   Genes: Slc7a6

694. Y+LAT2 Utilized transport
   Sodium [extracellular] + L-Cysteine [cytoplasm] + L-Tryptophan [extracellular] -> Sodium [cytoplasm] + L-Cysteine [extracellular] + L-Tryptophan [cytoplasm]
   Genes: Slc7a6

695. Y+LAT2 Utilized transport
   Sodium [extracellular] + L-Cysteine [extracellular] + L-Tryptophan [cytoplasm] -> Sodium [cytoplasm] + L-Cysteine [cytoplasm] + L-Tryptophan [extracellular]
   Genes: Slc7a6

696. Y+LAT2 Utilized transport
   Sodium [extracellular] + L-Cysteine [cytoplasm] + L-Phenylalanine [extracellular] -> Sodium [cytoplasm] + L-Cysteine [extracellular] + L-Phenylalanine [cytoplasm]
   Genes: Slc7a6

697. Y+LAT2 Utilized transport
   Sodium [extracellular] + L-Cysteine [extracellular] + L-Phenylalanine [cytoplasm] -> Sodium [cytoplasm] + L-Cysteine [cytoplasm] + L-Phenylalanine [extracellular]
   Genes: Slc7a6

698. Y+LAT2 Utilized transport
   Sodium [extracellular] + L-Cysteine [cytoplasm] + L-Tyrosine [extracellular] -> Sodium [cytoplasm] + L-Cysteine [extracellular] + L-Tyrosine [cytoplasm]
   Genes: Slc7a6

699. Y+LAT2 Utilized transport
   Sodium [extracellular] + L-Cysteine [extracellular] + L-Tyrosine [cytoplasm] -> Sodium [cytoplasm] + L-Cysteine [cytoplasm] + L-Tyrosine [extracellular]
   Genes: Slc7a6

700. Y+LAT2 Utilized transport
   Sodium [extracellular] + L-Cysteine [cytoplasm] + L-Leucine [extracellular] -> Sodium [cytoplasm] + L-Cysteine [extracellular] + L-Leucine [cytoplasm]
   Genes: Slc7a6

701. Y+LAT2 Utilized transport
   Sodium [extracellular] + L-Cysteine [extracellular] + L-Leucine [cytoplasm] -> Sodium [cytoplasm] + L-Cysteine [cytoplasm] + L-Leucine [extracellular]
   Genes: Slc7a6

702. Y+LAT2 Utilized transport
   Sodium [extracellular] + L-Cysteine [cytoplasm] + L-Proline [extracellular] -> Sodium [cytoplasm] + L-Cysteine [extracellular] + L-Proline [cytoplasm]
   Genes: Slc7a6

703. Y+LAT2 Utilized transport
   Sodium [extracellular] + L-Cysteine [extracellular] + L-Proline [cytoplasm] -> Sodium [cytoplasm] + L-Cysteine [cytoplasm] + L-Proline [extracellular]
   Genes: Slc7a6

704. Y+LAT2 Utilized transport
   Sodium [extracellular] + L-Cysteine [cytoplasm] + L-Valine [extracellular] -> Sodium [cytoplasm] + L-Cysteine [extracellular] + L-Valine [cytoplasm]
   Genes: Slc7a6

705. Y+LAT2 Utilized transport
   Sodium [extracellular] + L-Cysteine [extracellular] + L-Valine [cytoplasm] -> Sodium [cytoplasm] + L-Cysteine [cytoplasm] + L-Valine [extracellular]
   Genes: Slc7a6

706. Y+LAT2 Utilized transport
   Sodium [extracellular] + L-Cysteine [cytoplasm] + L-Homoserine [extracellular] -> Sodium [cytoplasm] + L-Cysteine [extracellular] + L-Homoserine [cytoplasm]
   Genes: Slc7a6

707. Y+LAT2 Utilized transport
   Sodium [extracellular] + L-Cysteine [extracellular] + L-Homoserine [cytoplasm] -> Sodium [cytoplasm] + L-Cysteine [cytoplasm] + L-Homoserine [extracellular]
   Genes: Slc7a6

708. Y+LAT2 Utilized transport
   Sodium [extracellular] + L-Cysteine [cytoplasm] + L-Isoleucine [extracellular] -> Sodium [cytoplasm] + L-Cysteine [extracellular] + L-Isoleucine [cytoplasm]
   Genes: Slc7a6

709. Y+LAT2 Utilized transport
   Sodium [extracellular] + L-Cysteine [extracellular] + L-Isoleucine [cytoplasm] -> Sodium [cytoplasm] + L-Cysteine [cytoplasm] + L-Isoleucine [extracellular]
   Genes: Slc7a6

710. Amino Acid-Polyamine-Organocation (APC) TCDB:2.A.3.8.15
   L-Cysteine [cytoplasm] + L-Lysine [extracellular] -> L-Cysteine [extracellular] + L-Lysine [cytoplasm]
   Genes: Slc7a9

711. Y+LAT2 Utilized transport
   Sodium [extracellular] + L-Cysteine [extracellular] + L-Lysine [cytoplasm] -> Sodium [cytoplasm] + L-Cysteine [cytoplasm] + L-Lysine [extracellular]
   Genes: Slc7a6

712. Amino Acid-Polyamine-Organocation (APC) TCDB:2.A.3.8.15
   L-Cysteine [cytoplasm] + Ornithine [extracellular] -> Ornithine [cytoplasm] + L-Cysteine [extracellular]
   Genes: Slc7a9

713. Y+LAT2 Utilized transport
   Sodium [extracellular] + Ornithine [cytoplasm] + L-Cysteine [extracellular] -> Sodium [cytoplasm] + L-Cysteine [cytoplasm] + Ornithine [extracellular]
   Genes: Slc7a6

714. Amino Acid-Polyamine-Organocation (APC) TCDB:2.A.3.8.15
   L-Cysteine [cytoplasm] + L-Histidine [extracellular] -> L-Cysteine [extracellular] + L-Histidine [cytoplasm]
   Genes: Slc7a9

715. Y+LAT2 Utilized transport
   Sodium [extracellular] + L-Cysteine [extracellular] + L-Histidine [cytoplasm] -> Sodium [cytoplasm] + L-Cysteine [cytoplasm] + L-Histidine [extracellular]
   Genes: Slc7a6

716. Transport of L-Cysteine into the cell coupled with co-transport with Sodium and counter transport with proton by SNAT5 transporter.
   H+ [cytoplasm] + Sodium [extracellular] + L-Cysteine [extracellular] <-> H+ [extracellular] + Sodium [cytoplasm] + L-Cysteine [cytoplasm]
   Genes: Slc38a5

717. L-histidine transport in via sodium symport
   Sodium [extracellular] + L-Histidine [extracellular] -> Sodium [cytoplasm] + L-Histidine [cytoplasm]
   Genes: Slc6a14 or Slc38a2

718. Y+LAT2 Utilized transport
   L-Lysine [extracellular] + L-Histidine [cytoplasm] <-> L-Lysine [cytoplasm] + L-Histidine [extracellular]
   Genes: Slc7a6

719. L-histidine transport via diffusion (extracellular to cytosol)
   L-Histidine [extracellular] -> L-Histidine [cytoplasm]
   Genes: Slc38a4

720. Y+LAT2 Utilized transport
   L-Histidine [cytoplasm] + Ornithine [extracellular] <-> Ornithine [cytoplasm] + L-Histidine [extracellular]
   Genes: Slc7a6

721. Amino Acid-Polyamine-Organocation (APC) TCDB:2.A.3.8.15
   Glycine [cytoplasm] + L-Histidine [extracellular] -> Glycine [extracellular] + L-Histidine [cytoplasm]
   Genes: Slc7a9

722. Glycine transport via sodium symport
   Sodium [extracellular] + Glycine [extracellular] -> Sodium [cytoplasm] + Glycine [cytoplasm]
   Genes: Slc38a1 or Slc6a14 or Slc38a2 or Slc38a4 or (Slc6a19 and Cltrn) or (Slc6a19 and Ace2)

723. D-Serine/Glycine reversible exchange
   Glycine [cytoplasm] + D-Serine [extracellular] <-> Glycine [extracellular] + D-Serine [cytoplasm]
   Genes: Slc7a10 and Slc3a2

724. Y+LAT2 Utilized transport
   Sodium [extracellular] + L-Glutamine [cytoplasm] + Glycine [extracellular] -> Sodium [cytoplasm] + L-Glutamine [extracellular] + Glycine [cytoplasm]
   Genes: Slc7a6

725. L-serine/L-glutamine Na-dependent exchange (Gln-L in)
   Sodium [extracellular] + L-Glutamine [extracellular] + L-Serine [cytoplasm] -> Sodium [cytoplasm] + L-Glutamine [cytoplasm] + L-Serine [extracellular]
   Genes: Slc1a5

726. Glutamine transport (Na, H coupled)
   H+ [cytoplasm] + 2 Sodium [extracellular] + L-Glutamine [extracellular] <-> H+ [extracellular] + 2 Sodium [cytoplasm] + L-Glutamine [cytoplasm]
   Genes: Slc38a5 or Slc38a3

727. L-serine/L-glutamine Na-dependent exchange (Ser-L in)
   Sodium [extracellular] + L-Glutamine [cytoplasm] + L-Serine [extracellular] -> Sodium [cytoplasm] + L-Glutamine [extracellular] + L-Serine [cytoplasm]
   Genes: Slc1a5

728. L-threonine/L-glutamine Na-dependent exchange (Gln-L in)
   Sodium [extracellular] + L-Glutamine [extracellular] + L-Threonine [cytoplasm] -> Sodium [cytoplasm] + L-Glutamine [cytoplasm] + L-Threonine [extracellular]
   Genes: Slc1a5

729. L-threonine/L-glutamine Na-dependent exchange (Thr-L in)
   Sodium [extracellular] + L-Glutamine [cytoplasm] + L-Threonine [extracellular] -> Sodium [cytoplasm] + L-Glutamine [extracellular] + L-Threonine [cytoplasm]
   Genes: Slc1a5

730. Y+LAT2 Utilized transport
   Sodium [extracellular] + L-Glutamine [extracellular] + Glycine [cytoplasm] -> Sodium [cytoplasm] + L-Glutamine [cytoplasm] + Glycine [extracellular]
   Genes: Slc7a6

731. Y+LAT2 Utilized transport
   Sodium [extracellular] + L-Glutamine [cytoplasm] + L-Methionine [extracellular] -> Sodium [cytoplasm] + L-Glutamine [extracellular] + L-Methionine [cytoplasm]
   Genes: Slc7a6

732. Y+LAT2 Utilized transport
   Sodium [extracellular] + L-Glutamine [extracellular] + L-Methionine [cytoplasm] -> Sodium [cytoplasm] + L-Glutamine [cytoplasm] + L-Methionine [extracellular]
   Genes: Slc7a6

733. Y+LAT2 Utilized transport
   Sodium [extracellular] + L-Glutamine [cytoplasm] + L-Tryptophan [extracellular] -> Sodium [cytoplasm] + L-Glutamine [extracellular] + L-Tryptophan [cytoplasm]
   Genes: Slc7a6

734. Y+LAT2 Utilized transport
   Sodium [extracellular] + L-Glutamine [extracellular] + L-Tryptophan [cytoplasm] -> Sodium [cytoplasm] + L-Glutamine [cytoplasm] + L-Tryptophan [extracellular]
   Genes: Slc7a6

735. Y+LAT2 Utilized transport
   Sodium [extracellular] + L-Glutamine [cytoplasm] + L-Phenylalanine [extracellular] -> Sodium [cytoplasm] + L-Glutamine [extracellular] + L-Phenylalanine [cytoplasm]
   Genes: Slc7a6

736. Y+LAT2 Utilized transport
   Sodium [extracellular] + L-Glutamine [extracellular] + L-Phenylalanine [cytoplasm] -> Sodium [cytoplasm] + L-Glutamine [cytoplasm] + L-Phenylalanine [extracellular]
   Genes: Slc7a6

737. Y+LAT2 Utilized transport
   Sodium [extracellular] + L-Glutamine [cytoplasm] + L-Tyrosine [extracellular] -> Sodium [cytoplasm] + L-Glutamine [extracellular] + L-Tyrosine [cytoplasm]
   Genes: Slc7a6

738. Y+LAT2 Utilized transport
   Sodium [extracellular] + L-Glutamine [extracellular] + L-Tyrosine [cytoplasm] -> Sodium [cytoplasm] + L-Glutamine [cytoplasm] + L-Tyrosine [extracellular]
   Genes: Slc7a6

739. Y+LAT2 Utilized transport
   Sodium [extracellular] + L-Glutamine [cytoplasm] + L-Leucine [extracellular] -> Sodium [cytoplasm] + L-Glutamine [extracellular] + L-Leucine [cytoplasm]
   Genes: Slc7a6

740. Y+LAT2 Utilized transport
   Sodium [extracellular] + L-Glutamine [extracellular] + L-Leucine [cytoplasm] -> Sodium [cytoplasm] + L-Glutamine [cytoplasm] + L-Leucine [extracellular]
   Genes: Slc7a6

741. Y+LAT2 Utilized transport
   Sodium [extracellular] + L-Glutamine [cytoplasm] + L-Proline [extracellular] -> Sodium [cytoplasm] + L-Glutamine [extracellular] + L-Proline [cytoplasm]
   Genes: Slc7a6

742. Y+LAT2 Utilized transport
   Sodium [extracellular] + L-Glutamine [extracellular] + L-Proline [cytoplasm] -> Sodium [cytoplasm] + L-Glutamine [cytoplasm] + L-Proline [extracellular]
   Genes: Slc7a6

743. Y+LAT2 Utilized transport
   Sodium [extracellular] + L-Glutamine [cytoplasm] + L-Valine [extracellular] -> Sodium [cytoplasm] + L-Glutamine [extracellular] + L-Valine [cytoplasm]
   Genes: Slc7a6

744. Y+LAT2 Utilized transport
   Sodium [extracellular] + L-Glutamine [extracellular] + L-Valine [cytoplasm] -> Sodium [cytoplasm] + L-Glutamine [cytoplasm] + L-Valine [extracellular]
   Genes: Slc7a6

745. Y+LAT2 Utilized transport
   Sodium [extracellular] + L-Glutamine [cytoplasm] + L-Homoserine [extracellular] -> Sodium [cytoplasm] + L-Glutamine [extracellular] + L-Homoserine [cytoplasm]
   Genes: Slc7a6

746. Y+LAT2 Utilized transport
   Sodium [extracellular] + L-Glutamine [extracellular] + L-Homoserine [cytoplasm] -> Sodium [cytoplasm] + L-Glutamine [cytoplasm] + L-Homoserine [extracellular]
   Genes: Slc7a6

747. Y+LAT2 Utilized transport
   Sodium [extracellular] + L-Glutamine [cytoplasm] + L-Isoleucine [extracellular] -> Sodium [cytoplasm] + L-Glutamine [extracellular] + L-Isoleucine [cytoplasm]
   Genes: Slc7a6

748. Y+LAT2 Utilized transport
   Sodium [extracellular] + L-Glutamine [extracellular] + L-Isoleucine [cytoplasm] -> Sodium [cytoplasm] + L-Glutamine [cytoplasm] + L-Isoleucine [extracellular]
   Genes: Slc7a6

749. Amino Acid-Polyamine-Organocation (APC) TCDB:2.A.3.8.15
   L-Glutamine [cytoplasm] + L-Lysine [extracellular] -> L-Glutamine [extracellular] + L-Lysine [cytoplasm]
   Genes: Slc7a9